Cardiolipin Biosynthesis CL(i-12:0/18:2(9Z,11Z)/18:2(9Z,11Z)/18:2(9Z,11Z)) (SMP0049123, PW050031)

Organism: Homo sapiens
Category: Disease

Description
Cardiolipin (CL) is an important component of the inner mitochondrial membrane where it constitutes about 20% of the total lipid composition. It is essential for the optimal function of numerous enzymes that are involved in mitochondrial energy metabolism. (Wikipedia) Cardiolipin biosynthesis occurs mainly in the mitochondria, but there also exists an alternative synthesis route for CDP-diacylglycerol that takes place in the endoplasmic reticulum. This second route may supplement this pathway. All membrane-localized enzymes are coloured dark green in the image. First, dihydroxyacetone phosphate (or glycerone phosphate) from glycolysis is used by the cytosolic enzyme glycerol-3-phosphate dehydrogenase [NAD(+)] to synthesize sn-glycerol 3-phosphate. Second, the mitochondrial outer membrane enzyme glycerol-3-phosphate acyltransferase esterifies an acyl-group to the sn-1 position of sn-glycerol 3-phosphate to form 1-acyl-sn-glycerol 3-phosphate (lysophosphatidic acid or LPA). Third, the enzyme 1-acyl-sn-glycerol-3-phosphate acyltransferase converts LPA into phosphatidic acid (PA or 1,2-diacyl-sn-glycerol 3-phosphate) by esterifying an acyl-group to the sn-2 position of the glycerol backbone. PA is then transferred to the inner mitochondrial membrane to continue cardiolipin synthesis. Fourth, magnesium-dependent phosphatidate cytidylyltransferase catalyzes the conversion of PA into CDP-diacylglycerol. Fifth, CDP-diacylglycerol--glycerol-3-phosphate 3-phosphatidyltransferase synthesizes phosphatidylglycerophosphate (PGP). Sixth, phosphatidylglycerophosphatase and protein-tyrosine phosphatase dephosphorylates PGP to form phosphatidylglycerol (PG). Last, cardiolipin synthase catalyzes the synthesis of cardiolipin by transferring a phosphatidyl group from a second CDP-diacylglycerol to PG. It requires a divalent metal cation cofactor. Newly synthesized cardiolipins undergo remodeling, a process carried out by the enzyme tafazzin. A mutated tafazzin gene disrupts this post-synthetic remodeling and causes Barth syndrome (BTHS), an X-linked human disease (PMID: 16973164). BTHS patients seem to lack acyl specificity and consequently, many potential cardiolipin species can exist (PMID: 16226238).

Reactions
1. NADH + Dihydroxyacetone phosphate + Hydrogen Ion => NAD + Glycerol 3-phosphate; catalyst: Glycerol-3-phosphate dehydrogenase [NAD(+)], cytoplasmic (GPD1)
2. Isododecanoyl-CoA + Glycerol 3-phosphate => Coenzyme A + LPA(i-12:0/0:0); catalyst: Glycerol-3-phosphate acyltransferase 1, mitochondrial (GPAM)
3. LPA(i-12:0/0:0) + (9Z,11Z)-Octadecadienoyl-CoA => Coenzyme A + PA(i-12:0/18:2(9Z,11Z)); catalyst: 1-acyl-sn-glycerol-3-phosphate acyltransferase epsilon (AGPAT5)
4. Cytidine triphosphate + PA(i-12:0/18:2(9Z,11Z)) => CDP-DG(i-12:0/18:2(9Z,11Z)) + Pyrophosphate; catalyst: Phosphatidate cytidylyltransferase 2 (CDS2); EC 2.7.7.41
5. CDP-DG(i-12:0/18:2(9Z,11Z)) + Glycerol 3-phosphate => Cytidine monophosphate + PGP(i-12:0/18:2(9Z,11Z)); catalyst: CDP-diacylglycerol--glycerol-3-phosphate 3-phosphatidyltransferase, mitochondrial (PGS1); EC 2.7.8.5
6. PGP(i-12:0/18:2(9Z,11Z)) + Water => PG(i-12:0/18:2(9Z,11Z)) + Phosphate; catalyst: Phosphatidylglycerophosphatase and protein-tyrosine phosphatase 1 (PTPMT1)
7. PG(i-12:0/18:2(9Z,11Z)) + CDP-DG(18:2(9Z,11Z)/18:2(9Z,11Z)) => Cytidine monophosphate + CL(i-12:0/18:2(9Z,11Z)/18:2(9Z,11Z)/18:2(9Z,11Z)); catalyst: Cardiolipin synthase (CRLS1)

Linked pathways
Glycolysis via Dihydroxyacetone phosphate

Proteins
Phosphatidate cytidylyltransferase 2 (CDS2, O95674); Cardiolipin synthase (CRLS1, Q9UJA2); CDP-diacylglycerol--glycerol-3-phosphate 3-phosphatidyltransferase, mitochondrial (PGS1, Q32NB8); Glycerol-3-phosphate acyltransferase 1, mitochondrial (GPAM, Q9HCL2); Glycerol-3-phosphate dehydrogenase [NAD(+)], cytoplasmic (GPD1, P21695); Phosphatidylglycerophosphatase and protein-tyrosine phosphatase 1 (PTPMT1, Q8WUK0); 1-acyl-sn-glycerol-3-phosphate acyltransferase epsilon (AGPAT5, Q9NUQ2)

Metabolites
(9Z,11Z)-Octadecadienoyl-CoA; CDP-DG(18:2(9Z,11Z)/18:2(9Z,11Z)); CDP-DG(i-12:0/18:2(9Z,11Z)); CL(i-12:0/18:2(9Z,11Z)/18:2(9Z,11Z)/18:2(9Z,11Z)); Coenzyme A; Cytidine monophosphate; Cytidine triphosphate; Dihydroxyacetone phosphate; Glycerol 3-phosphate; Hydrogen Ion; Isododecanoyl-CoA; LPA(i-12:0/0:0); NAD; NADH; PA(i-12:0/18:2(9Z,11Z)); PG(i-12:0/18:2(9Z,11Z)); PGP(i-12:0/18:2(9Z,11Z)); Phosphate; Pyrophosphate; Water

References
PMID 16678169, PMID 21173190, PMID 22409430, PMID 18238778, PMID 16460752, PMID 24549054, PMID 7772607, PMID 14702039, PMID 17974005